One subsystem of bin25.fa_assembly.RAST.mdl (vicru93/Community-scale-metabolic-modelling-in-AD), a genome-scale metabolic model of an organism or community that the file does not name: 8 reactions and 16 genes.
The model file names no subsystems; reactions are grouped by the subsystem or pathway that their identifiers have in BiGG, VMH, KEGG or MetaCyc, so a group may be only a fragment of its pathway.

- deoxyribose-1-phosphate <-> deoxyribose-5-phosphate in the cytosol. 2-Deoxy-D-ribose 1-phosphate 1,5-phosphomutase (EC 5.4.2.7), encoded by bin25.fa_assembly.RAST.CDS.2205_mRNA and bin25.fa_assembly.RAST.CDS.2205.
- deoxyribose-5-phosphate <-> Acetaldehyde + Glyceraldehyde3-phosphate in the cytosol. 2-deoxy-D-ribose-5-phosphate acetaldehyde-lyase (D-glyceraldehyde-3-phosphate-forming) (EC 4.1.2.4), encoded by bin25.fa_assembly.RAST.CDS.1100 and bin25.fa_assembly.RAST.CDS.1100_mRNA.
- Glyceraldehyde3-phosphate + Sedoheptulose7-phosphate <-> D-fructose-6-phosphate + D-Erythrose4-phosphate in the cytosol. sedoheptulose-7-phosphate:D-glyceraldehyde-3-phosphate glyceronetransferase (EC 2.2.1.2), encoded by bin25.fa_assembly.RAST.CDS.1421 and bin25.fa_assembly.RAST.CDS.1421_mRNA.
- Glyceraldehyde3-phosphate + Sedoheptulose7-phosphate <-> ribose-5-phosphate + D-Xylulose5-phosphate in the cytosol. Sedoheptulose-7-phosphate:D-glyceraldehyde-3-phosphate glycolaldehyde transferase (EC 2.2.1.1), encoded by (bin25.fa_assembly.RAST.CDS.82_mRNA and bin25.fa_assembly.RAST.CDS.82) or (bin25.fa_assembly.RAST.CDS.83_mRNA and bin25.fa_assembly.RAST.CDS.83).
- ribose-5-phosphate <-> D-Ribulose5-phosphate in the cytosol. D-ribose-5-phosphate aldose-ketose-isomerase (EC 5.3.1.6), encoded by bin25.fa_assembly.RAST.CDS.439 and bin25.fa_assembly.RAST.CDS.439_mRNA.
- D-Ribulose5-phosphate <-> D-Xylulose5-phosphate in the cytosol. D-Ribulose-5-phosphate 3-epimerase (EC 5.1.3.1), encoded by bin25.fa_assembly.RAST.CDS.1628_mRNA and bin25.fa_assembly.RAST.CDS.1628.
- ATP + ribose-5-phosphate <-> AMP + H+ + PRPP in the cytosol. ATP:D-ribose-5-phosphate diphosphotransferase (EC 2.7.6.1), encoded by bin25.fa_assembly.RAST.CDS.971 and bin25.fa_assembly.RAST.CDS.971_mRNA.
- Ribose 1-phosphate <-> ribose-5-phosphate in the cytosol. D-Ribose 1,5-phosphomutase (EC 5.4.2.2, 5.4.2.7), encoded by bin25.fa_assembly.RAST.CDS.2205_mRNA and bin25.fa_assembly.RAST.CDS.2205.

Genes: bin25.fa_assembly.RAST.CDS.439, bin25.fa_assembly.RAST.CDS.439_mRNA, bin25.fa_assembly.RAST.CDS.1628_mRNA, bin25.fa_assembly.RAST.CDS.1628, bin25.fa_assembly.RAST.CDS.1421, bin25.fa_assembly.RAST.CDS.1421_mRNA, bin25.fa_assembly.RAST.CDS.2205_mRNA, bin25.fa_assembly.RAST.CDS.2205, bin25.fa_assembly.RAST.CDS.1100, bin25.fa_assembly.RAST.CDS.1100_mRNA, bin25.fa_assembly.RAST.CDS.971, bin25.fa_assembly.RAST.CDS.971_mRNA, bin25.fa_assembly.RAST.CDS.82_mRNA, bin25.fa_assembly.RAST.CDS.82, bin25.fa_assembly.RAST.CDS.83_mRNA, bin25.fa_assembly.RAST.CDS.83

Subsystem: Pentose phosphate pathway